One subsystem of AGORA2 Escherichia coli O104 H4 str Ec11 4984, a genome-scale metabolic model of Escherichia coli O104 H4 str Ec11 4984, version 2.01: 18 reactions and 10 genes.

1. Hydrolysis of L-alanyl-L-aspartate, EC 3.4.11.23
   L-alanyl-L-aspartate + H2O <-> L-alanine + L-aspartate  (cytosol)
   Genes: (WP_001018194.1 or BAE68_RS19245) or BAE68_RS17550 or BAE68_RS06780 or BAE68_RS23475 or BAE68_RS19715 or BAE68_RS22935 or (BAE68_RS07465 or WP_000133582.1) or (BAE68_RS22935 or BAE68_RS18015)

2. Hydrolysis of L-alanyl-L-glutamine, EC 3.4.11.23
   L-alanyl-L-glutamine + H2O <-> L-alanine + L-glutamine  (cytosol)
   Genes: (WP_001018194.1 or BAE68_RS19245) or BAE68_RS17550 or BAE68_RS06780 or BAE68_RS23475 or BAE68_RS19715 or BAE68_RS22935 or (BAE68_RS07465 or WP_000133582.1) or (BAE68_RS18015 or BAE68_RS22935)

3. Hydrolysis of L-alanyl-L-glutamate, EC 3.4.11.23
   L-alanyl-L-glutamate + H2O <-> L-alanine + L-glutamate  (cytosol)
   Genes: (BAE68_RS19245 or WP_001018194.1) or BAE68_RS17550 or BAE68_RS06780 or BAE68_RS23475 or BAE68_RS19715 or BAE68_RS22935 or (BAE68_RS07465 or WP_000133582.1) or (BAE68_RS18015 or BAE68_RS22935)

4. Hydrolysis of L-alanylglycine, EC 3.4.11.23
   L-alanylglycine + H2O <-> L-alanine + Glycine  (cytosol)
   Genes: (BAE68_RS19245 or WP_001018194.1) or BAE68_RS17550 or BAE68_RS06780 or BAE68_RS23475 or BAE68_RS19715 or BAE68_RS22935 or (WP_000133582.1 or BAE68_RS07465) or (BAE68_RS18015 or BAE68_RS22935)

5. Hydrolysis of L-alanyl-L-histidine, EC 3.4.11.23
   L-alanyl-L-histidine + H2O <-> L-alanine + L-histidine  (cytosol)
   Genes: (WP_001018194.1 or BAE68_RS19245) or BAE68_RS17550 or BAE68_RS06780 or BAE68_RS23475 or BAE68_RS19715 or BAE68_RS22935 or (WP_000133582.1 or BAE68_RS07465) or (BAE68_RS18015 or BAE68_RS22935)

6. Hydrolysis of L-alanyl-L-leucine, EC 3.4.11.23
   L-alanyl-L-leucine + H2O <-> L-alanine + L-leucine  (cytosol)
   Genes: (WP_001018194.1 or BAE68_RS19245) or BAE68_RS17550 or BAE68_RS06780 or BAE68_RS23475 or BAE68_RS19715 or BAE68_RS22935 or (BAE68_RS07465 or WP_000133582.1) or (BAE68_RS18015 or BAE68_RS22935)

7. Hydrolysis of L-alanyl-L-threonine, EC 3.4.11.23
   L-alanyl-L-threonine + H2O <-> L-alanine + L-threonine  (cytosol)
   Genes: (BAE68_RS19245 or WP_001018194.1) or BAE68_RS17550 or BAE68_RS06780 or BAE68_RS23475 or BAE68_RS19715 or BAE68_RS22935 or (WP_000133582.1 or BAE68_RS07465) or (BAE68_RS22935 or BAE68_RS18015)

8. Hydrolysis of L-methionyl-L-alanine, EC 3.4.11.23
   H2O + L-methionyl-L-alanine <-> L-alanine + L-methionine  (cytosol)
   Genes: (WP_001018194.1 or BAE68_RS19245) or BAE68_RS17550 or BAE68_RS06780 or BAE68_RS23475 or BAE68_RS19715 or BAE68_RS22935 or (BAE68_RS07465 or WP_000133582.1) or (BAE68_RS18015 or BAE68_RS22935)

9. Hydrolysis of Glycyl-L-methionine, EC 3.4.11.23
   Glycyl-L-methionine + H2O <-> Glycine + L-methionine  (cytosol)
   Genes: (WP_001018194.1 or BAE68_RS19245) or BAE68_RS17550 or BAE68_RS06780 or BAE68_RS23475 or BAE68_RS19715 or BAE68_RS22935 or (WP_000133582.1 or BAE68_RS07465) or (BAE68_RS18015 or BAE68_RS22935)

10. Hydrolysis of Glycyl-L-asparagine, EC 3.4.11.23
   Glycyl-L-asparagine + H2O <-> L-asparagine + Glycine  (cytosol)
   Genes: (BAE68_RS19245 or WP_001018194.1) or BAE68_RS17550 or BAE68_RS06780 or BAE68_RS23475 or BAE68_RS19715 or BAE68_RS22935 or (BAE68_RS07465 or WP_000133582.1) or (BAE68_RS18015 or BAE68_RS22935)

11. Hydrolysis of Glycyl-L-aspartate, EC 3.4.11.23
   Glycyl-L-aspartate + H2O <-> L-aspartate + Glycine  (cytosol)
   Genes: (WP_001018194.1 or BAE68_RS19245) or BAE68_RS17550 or BAE68_RS06780 or BAE68_RS23475 or BAE68_RS19715 or BAE68_RS22935 or (BAE68_RS07465 or WP_000133582.1) or (BAE68_RS18015 or BAE68_RS22935)

12. Hydrolysis of Glycyl-L-glutamine, EC 3.4.11.23
   Glycyl-L-glutamine + H2O <-> L-glutamine + Glycine  (cytosol)
   Genes: (BAE68_RS19245 or WP_001018194.1) or BAE68_RS17550 or BAE68_RS06780 or BAE68_RS23475 or BAE68_RS19715 or BAE68_RS22935 or (WP_000133582.1 or BAE68_RS07465) or (BAE68_RS18015 or BAE68_RS22935)

13. Hydrolysis of Glycyl-L-glutamate, EC 3.4.11.23
   Glycyl-L-glutamate + H2O <-> L-glutamate + Glycine  (cytosol)
   Genes: (BAE68_RS19245 or WP_001018194.1) or BAE68_RS17550 or BAE68_RS06780 or BAE68_RS23475 or BAE68_RS19715 or BAE68_RS22935 or (BAE68_RS07465 or WP_000133582.1) or (BAE68_RS18015 or BAE68_RS22935)

14. Hydrolysis of Glycylleucine, EC 3.4.11.2
   Glycylleucine + H2O <-> Glycine + L-leucine  (cytosol)
   Genes: (WP_001018194.1 or BAE68_RS19245) or BAE68_RS17550 or BAE68_RS06780 or BAE68_RS23475 or BAE68_RS19715 or BAE68_RS22935 or (BAE68_RS07465 or WP_000133582.1) or (BAE68_RS18015 or BAE68_RS22935)

15. Hydrolysis of Glycylphenylalanine, EC 3.4.11.2
   Glycylphenylalanine + H2O <-> Glycine + L-phenylalanine  (cytosol)
   Genes: (BAE68_RS19245 or WP_001018194.1) or BAE68_RS17550 or BAE68_RS06780 or BAE68_RS23475 or BAE68_RS19715 or BAE68_RS22935 or (WP_000133582.1 or BAE68_RS07465) or (BAE68_RS22935 or BAE68_RS18015)

16. Hydrolysis of Prolylglycine, EC 3.4.13.18
   Glycylproline + H2O <-> Glycine + L-proline  (cytosol)
   Genes: (BAE68_RS19245 or WP_001018194.1) or BAE68_RS17550 or BAE68_RS06780 or BAE68_RS23475 or BAE68_RS19715 or BAE68_RS22935 or (BAE68_RS07465 or WP_000133582.1) or (BAE68_RS22935 or BAE68_RS18015)

17. Hydrolysis of Glycyl-L-tyrosine, EC 3.4.11.23
   Glycyl-L-tyrosine + H2O <-> Glycine + L-tyrosine  (cytosol)
   Genes: (WP_001018194.1 or BAE68_RS19245) or BAE68_RS17550 or BAE68_RS06780 or BAE68_RS23475 or BAE68_RS19715 or BAE68_RS22935 or (BAE68_RS07465 or WP_000133582.1) or (BAE68_RS22935 or BAE68_RS18015)

18. Gly-Cys aminopeptidase
   Gly-Cys + H2O -> L-cysteine + Glycine  (cytosol)
   Genes: (BAE68_RS19245 or WP_001018194.1) or BAE68_RS17550 or BAE68_RS06780 or BAE68_RS23475 or BAE68_RS19715 or BAE68_RS22935 or (BAE68_RS07465 or WP_000133582.1) or (BAE68_RS22935 or BAE68_RS18015)

Subsystem: Peptide metabolism